Streptomycin biosynthesis in Paracidovorax avenae ATCC 19860
Subsystem of KBase model GCF_000176855.2, a genome-scale metabolic model of Paracidovorax avenae ATCC 19860. It holds 5 reactions and 5 genes.
The model file names no subsystems; reactions are grouped by the subsystem or pathway that their identifiers have in BiGG, VMH, KEGG or MetaCyc, so a group may be only a fragment of its pathway.

- Glucose-1-phosphate + TTP ⇌ PPi + dTDPglucose in the cytosol. dTTP:alpha-D-glucose-1-phosphate thymidylyltransferase (EC 2.7.7.24), encoded by rfbA [ACAV_RS20005].
- dTDPglucose → H2O + dTDP-4-oxo-6-deoxy-D-glucose in the cytosol. dTDPglucose 4,6-hydro-lyase (EC 4.2.1.46), encoded by rfbB [ACAV_RS20015].
- dTDP-4-oxo-6-deoxy-D-glucose ⇌ dTDP-4-oxo-L-rhamnose in the cytosol. dTDP-4-dehydro-6-deoxy-D-glucose 3,5-epimerase (EC 5.1.3.13), encoded by rfbC [ACAV_RS20000].
- NADP + dTDP-rhamnose ⇌ NADPH + H+ + dTDP-4-oxo-L-rhamnose in the cytosol. dTDP-6-deoxy-L-mannose:NADP+ 4-oxidoreductase (EC 1.1.1.133), encoded by rfbD [ACAV_RS20010].
- H2O + Inositol 3-phosphate → Phosphate + L-Inositol in the cytosol. 1D-myo-Inositol 3-phosphate phosphohydrolase (EC 3.1.3.25), encoded by ACAV_RS15340.